Fructose and mannose metabolism in Escherichia coli 7 1982
Subsystem of AGORA2 Escherichia coli 7 1982, a genome-scale metabolic model of Escherichia coli 7 1982, version 2.01. It holds 33 reactions and 56 genes.

- Glycitol + NADP+ <=> Aldose + H+ + NADPH in the cytosol. Alditol:NADP+ 1-oxidoreductase, encoded by WP_001186359.1.
- Glycitol + NAD+ <=> Aldose + H+ + NADH in the cytosol. Alditol:NAD+ 1-oxidoreductase, encoded by WP_001186359.1.
- NADP+ + D-glucitol <=> D-glucose + H+ + NADPH in the cytosol. alpha-D-Glucose:NADP+ 1-oxidoreductase, encoded by WP_001186359.1.
- D-glucose <=> D-Fructose in the cytosol. xylose isomerase (EC 5.3.1.5), encoded by (WP_001149589.1 or BC83_RS23820) or (BC83_RS01240 or WP_000789986.1).
- beta-D-Fructose 2-phosphate + H2O <=> D-Fructose + H+ + phosphate in the cytosol. D-Fructose 2-phosphate phosphatase, encoded by WP_001302045.1.
- ATP + D-Fructose => ADP + D-Fructose 6-phosphate + H+ in the cytosol. Hexokinase (D-Fructose:ATP) (EC 2.7.1.1, 2.7.1.4), no gene assigned.
- ADP + D-Fructose 6-phosphate <=> AMP + D-Fructose 1,6-bisphosphate + H+ in the cytosol. ADP:D-fructose-6-phosphate 1-phosphotransferase, encoded by BC83_RS02770 or WP_001300603.1 or WP_000621641.1.
- D-Mannitol 1-phosphate + NAD+ <=> D-Fructose 6-phosphate + H+ + NADH in the cytosol. mannitol-1-phosphate 5-dehydrogenase (EC 1.1.1.17), encoded by (BC83_RS03705 or WP_071525045.1 or WP_000645446.1) or (WP_071525045.1 or BC83_RS03705 or WP_000645446.1).
- D-Mannose 6-phosphate <=> D-Fructose 6-phosphate in the cytosol. Mannose-6-Phosphate Isomerase (EC 5.3.1.8), encoded by WP_001170658.1 or BC83_RS10615 or BC83_RS13085 or BC83_RS10525.
- NAD+ + D-Sorbitol 6-phosphate <=> D-Fructose 6-phosphate + H+ + NADH in the cytosol. sorbitol-6-phosphate dehydrogenase (EC 1.1.1.140), encoded by (WP_001195430.1 or BC83_RS01265 or BC83_RS07610) or (BC83_RS01265 or WP_001195430.1 or BC83_RS07610).
- ATP + D-Fructose => ADP + D-Fructose 1-phosphate + H+ in the cytosol. Ketohexokinase (EC 2.7.1.3), encoded by BC83_RS04790.
- D-Fructose 1-phosphate <=> Dihydroxyacetone phosphate + D-Glyceraldehyde in the cytosol. D-Fructose 1-Phosphate D-Glyceraldehyde-3-Phosphate-Lyase (EC 4.1.2.13), encoded by (BC83_RS06485 or BC83_RS28740) or WP_000440775.1.
- L-Fuculose 1-phosphate <=> Dihydroxyacetone phosphate + (S)-lactaldehyde in the cytosol. L-fuculose 1-phosphate aldolase (EC 4.1.2.17), encoded by BC83_RS07140 or BC83_RS05530.
- L-Rhamnulose 1-phosphate <=> Dihydroxyacetone phosphate + (S)-lactaldehyde in the cytosol. Rhamnulose-1-phosphate aldolase (EC 4.1.2.19), encoded by WP_001179721.1 or BC83_RS01845.
- ATP + D-Glyceraldehyde => ADP + Glyceraldehyde 3-phosphate + H+ in the cytosol. Triokinase (EC 2.7.1.28), encoded by BC83_RS19675 or WP_000706350.1.
- 2-(alpha-D-Mannosyl)-3-phosphoglycerate + H2O <=> H+ + 2(alpha-D-Mannosyl)-D-glycerate + phosphate in the cytosol. alpha-D-mannosyl-3-phosphoglycerate phosphohydrolase, encoded by WP_001303848.1.
- ATP + Erythritol <=> ADP + D-Erythritol 4-phosphate in the cytosol. ATP:erythritol 4-phosphotransferase, encoded by BC83_RS01730 or WP_000136788.1.
- beta-D-fructofuranose 2,6-bisphosphate(4-) + H2O => D-Fructose 6-phosphate + phosphate in the cytosol. Fructose-2, 6-Bisphosphate 2-Phosphatase (EC 3.1.3.46), encoded by BC83_RS19865.
- L-fucose <=> L-fuculose in the cytosol. L-fucose isomerase (EC 5.3.1.25), encoded by WP_001033899.1 or BC83_RS07130.
- ATP + L-fuculose => ADP + L-Fuculose 1-phosphate + H+ in the cytosol. L-fuculokinase (EC 2.7.1.51), encoded by BC83_RS07125 or WP_000808390.1.
- ATP + L-fucose => ADP + L-Fucose 1-phosphate + H+ in the cytosol. Fucokinase (EC 2.7.1.52), encoded by BC83_RS09860 or WP_000091263.1.
- ATP + D-Mannose => ADP + H+ + D-Mannose 6-phosphate in the cytosol. Hexokinase (D-Mannose:ATP) (EC 2.7.1.1, 2.7.1.7), no gene assigned.
- D-Mannose 1-phosphate <=> D-Mannose 6-phosphate in the cytosol. Phosphomannomutase (EC 5.4.2.8), encoded by BC83_RS10630.
- GDP + H+ + D-Mannose 1-phosphate => GDP-alpha-D-mannose(2-) + phosphate in the cytosol. Mannose-1-Phosphate Guanylyltransferase (GDP) (EC 2.7.7.22), encoded by (BC83_RS10615 or BC83_RS10525) or (BC83_RS10525 or BC83_RS10615).
- GDP-alpha-D-mannose(2-) => GDP-4-dehydro-6-deoxy-alpha-D-mannose(2-) + H2O in the cytosol. GDP-D-Mannose Dehydratase (EC 4.2.1.47), encoded by WP_000048190.1 or BC83_RS10505 or BC83_RS10600 or WP_000169624.1.
- GDP-4-dehydro-6-deoxy-alpha-D-mannose(2-) + H+ + NADPH => GDP-L-fucose(2-) + NADP+ in the cytosol. GDP-L-Fucose Synthase (EC 1.1.1.271), encoded by BC83_RS10605 or BC83_RS10510.
- H2O + mannotriose (beta-1,4) <=> D-Galactose + Melibiose in the cytosol. Alpha-galactosidase (EC 3.2.1.22), encoded by BC83_RS00685.
- H2O + D-Mannitol 1-phosphate => D-Mannitol + phosphate in the cytosol. mannitol 1 phosphatase, encoded by BC83_RS17215.
- L-Rhamnose <=> L-Rhamnulose in the cytosol. L-rhamnose isomerase (EC 5.3.1.14), encoded by (WP_001301857.1 or BC83_RS01840) or (WP_001301857.1 or BC83_RS01840).
- ATP + L-Rhamnulose => ADP + H+ + L-Rhamnulose 1-phosphate in the cytosol. rhamnulokinase (EC 2.7.1.5), encoded by BC83_RS01835 or WP_000144081.1.
- H2O + NAD+ + Salicylaldehyde <=> 2 H+ + NADH + Salicylic acid, o-Hydroxybenzoic acid in the cytosol. salicylaldehyde:NAD+ oxidoreductase, encoded by WP_000799956.1 or BC83_RS04320.
- NADPH + L-Sorbose 1-phosphate <=> NADP+ + D-Sorbitol 6-phosphate in the cytosol. L-sorbose 1-phosphate reductase (EC 1.1.1.-), encoded by BC83_RS01290 or WP_000858545.1.
- NADP+ + xylitol <=> H+ + NADPH + aldehydo-D-xylose in the cytosol. Xylitol:NADP+ oxidoreductase (EC 1.1.1.179), encoded by WP_001186359.1.

Genes: BC83_RS02770, WP_001300603.1, WP_000621641.1, WP_001186359.1, WP_001303848.1, WP_001302045.1, BC83_RS01730, WP_000136788.1, BC83_RS06485, BC83_RS28740, WP_000440775.1, BC83_RS19865, WP_001033899.1, BC83_RS07130, BC83_RS07125, WP_000808390.1, BC83_RS07140, BC83_RS05530, BC83_RS09860, WP_000091263.1, BC83_RS10605, BC83_RS10510, WP_000048190.1, BC83_RS10505, BC83_RS10600, WP_000169624.1, BC83_RS04790, BC83_RS03705, WP_071525045.1, WP_000645446.1, BC83_RS10615, BC83_RS10525, WP_001170658.1, BC83_RS13085, BC83_RS00685, BC83_RS17215, BC83_RS10630, WP_001301857.1, BC83_RS01840, BC83_RS01835, WP_000144081.1, WP_001179721.1, BC83_RS01845, WP_001195430.1, BC83_RS01265, BC83_RS07610, WP_000799956.1, BC83_RS04320, BC83_RS01290, WP_000858545.1, BC83_RS19675, WP_000706350.1, WP_001149589.1, BC83_RS23820, BC83_RS01240, WP_000789986.1